165185.0 (lanl/friendlyNets): Peptidoglycan biosynthesis
Organism: uncultured Eubacterium sp.
7 reactions and 5 genes.
The model file names no subsystems; reactions are grouped by the subsystem or pathway that their identifiers have in BiGG, VMH, KEGG or MetaCyc, so a group may be only a fragment of its pathway.

1. UDP-N-acetylmuramoyl-L-alanyl-D-glutamyl-L-lysine:alanyl-D-alanine, EC 6.3.2.10
   UDP-N-acetylmuramoyl-L-alanyl-gamma-D-glutamyl-L-lysine + ATP + Ala-Ala -> ADP + Phosphate + H+ + UDPMurAc(oyl-L-Ala-D-gamma-Glu-L-Lys-D-Ala-D-Ala)  (cytosol)
   Genes: SCJ97147.1

2. UDPMurAc(oyl-L-Ala-D-gamma-Glu-L-Lys-D-Ala-D-Ala):undecaprenyl-phosphate phospho-N-acetylmuramoyl-pentapeptide-transferase, EC 2.7.8.13
   Undecaprenylphosphate + UDPMurAc(oyl-L-Ala-D-gamma-Glu-L-Lys-D-Ala-D-Ala) <-> MurAc(oyl-L-Ala-D-gamma-Glu-L-Lys-D-Ala-D-Ala)-diphospho- undecaprenol + UMP  (cytosol)
   Genes: SCJ97143.1

3. UDP-N-acetylmuramoyl-L-alanyl-gamma-D-glutamyl-meso-2,6-diaminopimeloyl-D-alanyl-D-alanine:undecaprenyl-phosphate phospho-N-acetylmuramoyl-pentapeptide-transferase, EC 2.7.8.13
   UDP-N-acetylmuramoyl-L-alanyl-D-glutamyl-6-carboxy-L-lysyl-D-alanyl- D-alanine + Undecaprenylphosphate <-> UMP + Undecaprenyl-diphospho-N-acetylmuramoyl-L-alanyl-D-glutamyl-meso-2-6-diaminopimeloyl-D-alanyl-D-alanine  (cytosol)
   Genes: SCJ97143.1

4. UDP-N-acetyl-D-glucosamine:undecaprenyl-diphospho-N-acetylmuramoyl-L-alanyl-gamma-D-glutamyl-meso-2,6-diaminopimeloyl-D-alanyl-D-alanine 4-beta-N-acetylglucosaminlytransferase, EC 2.4.1.227
   UDP-N-acetylglucosamine + Undecaprenyl-diphospho-N-acetylmuramoyl-L-alanyl-D-glutamyl-meso-2-6-diaminopimeloyl-D-alanyl-D-alanine <-> UDP + Undecaprenyl-diphospho-N-acetylmuramoyl--N-acetylglucosamine-L-ala-D-glu-meso-2-6-diaminopimeloyl-D-ala-D-ala  (cytosol)
   Genes: SCJ97126.1

5. UDP-N-acetyl-D-glucosamine:N-acetyl-alpha-D-muramyl(oyl-L-Ala-gamma-D-Glu-L-Lys-D-Ala-D-Ala)-diphosphoundecaprenol 4-beta-N-acetylglucosaminlytransferase, EC 2.4.1.227
   UDP-N-acetylglucosamine + MurAc(oyl-L-Ala-D-gamma-Glu-L-Lys-D-Ala-D-Ala)-diphospho- undecaprenol <-> UDP + Undecaprenyl-diphospho-N-acetylmuramoyl-(N-acetylglucosamine)-L-alanyl-gamma-D-glutamyl-L-lysyl-D-alanyl-D-alanine  (cytosol)
   Genes: SCJ97126.1

6. Undecaprenyl-diphospho-N-acetylmuramoyl-(N-acetylglucosamine)-L-alanyl-gamma-D-glutamyl-L-lysyl-D-alanyl-D-alanine:ammonia ligase (ADP-forming), EC 6.3.5.-
   Undecaprenyl-diphospho-N-acetylmuramoyl-(N-acetylglucosamine)-L-alanyl-gamma-D-glutamyl-L-lysyl-D-alanyl-D-alanine + ATP + NH3 -> Undecaprenyl-diphospho-N-acetylmuramoyl-(N-acetylglucosamine)-L-alanyl-D-isoglutaminyl-L-lysyl-D-alanyl-D-alanine + ADP + Phosphate + H+  (cytosol)
   Genes: SCJ94739.1

7. Undecaprenyl-diphosphate phosphohydrolase, EC 3.6.1.27
   H2O + Bactoprenyl diphosphate -> Phosphate + 2 H+ + Undecaprenylphosphate  (cytosol)
   Genes: SCJ79881.1

Genes: SCJ97126.1, SCJ97143.1, SCJ94739.1, SCJ97147.1, SCJ79881.1